Glycolysis / Gluconeogenesis in Streptococcus pyogenes str. Manfredo
Subsystem of 160491.19 (emmamglass/PATHGENN), a genome-scale metabolic model of Streptococcus pyogenes str. Manfredo. It holds 26 reactions and 32 genes.
The model file names no subsystems; reactions are grouped by the subsystem or pathway that their identifiers have in BiGG, VMH, KEGG or MetaCyc, so a group may be only a fragment of its pathway.
The model names genes by KEGG entries, such as salx:SALLE_v1c03860. These are probably homologs, not this organism's own genes.

reaction | equation | compartment | EC | gene rule | PMID
rxn33867_c: Phosphoglucomutase | Glucose-1-phosphate <-> D-glucose-6-phosphate | cytosol | 5.4.2.2, 5.4.2.5 | salx:SALLE_v1c03860 or spf:SpyM50860 or spf:SpyM50618 | -
rxn34220_c: Glucose-6-Phosphate Isomerase | D-glucose-6-phosphate <-> beta-D-Glucose 6-phosphate | cytosol | 5.1.3.15, 5.3.1.9 | spf:SpyM50167 or eri:EEI45_01100 | -
rxn33404_c: Glucokinase | ATP + beta-D-Glucose <-> ADP + H+ + beta-D-Glucose 6-phosphate | cytosol | 2.7.1.1, 2.7.1.2 | ljo:LJ_0195 or myl:C3E77_01360 or pnr:AT302_01195 or spm:spyM18_1546 or fmo:C4N19_01680 | -
rxn03482_c: Salicin 6-phosphate glucohydrolase | Salicin-6P + H2O <-> Saligenin + beta-D-Glucose 6-phosphate | cytosol | 3.2.1.86 | spf:SpyM50780 or spf:SpyM51384 | -
rxn03481_c: Arbutin 6-phosphate glucohydrolase | Arbutin-6P + H2O <-> Quinol + beta-D-Glucose 6-phosphate | cytosol | 3.2.1.86 | spf:SpyM50780 or spf:SpyM51384 | -
rxn33486_c: Glucose-6-Phosphate Isomerase | beta-D-Glucose 6-phosphate <-> D-fructose-6-phosphate | cytosol | 5.3.1.9 | spf:SpyM50167 or eri:EEI45_01100 | -
rxn31329_c: Enzyme N6-(Dihydrolipoyl)Lysine:Nad+ Oxidoreductase; Dihydrolipoyl Dehydrogenase | Dihydrolipoamide-E + NAD <-> Enzyme N6-(lipoyl)lysine + NADH + H+ | cytosol | 1.8.1.4 | spf:SpyM51004 | -
rxn34185_c: Aldose 1-epimerase | D-Glucose <-> beta-D-Glucose | cytosol | 5.1.3.3 | ssv:SSU98_0443 | -
rxn38034_c: ALCOHOL-DEHYDROG-RXN | Ethanol + NAD <-> NADH + H+ + Acetaldehyde | cytosol | 1.1.1.1, 1.1.1.71 | spf:SpyM50039 or spf:SpyM50040 or std:SPPN_10495 | -
rxn38077_c: DIHYDLIPACETRANS-RXN | Acetyl-CoA + Dihydrolipoamide <-> CoA + S-Acetyldihydrolipoamide | cytosol | 2.3.1.12 | spm:spyM18_1011 | -
rxn34254_c: 2-(alpha-Hydroxyethyl)thiamine diphosphate:lipoamide | Lipoamide + 2-Hydroxyethyl-ThPP <-> TPP + S-Acetyldihydrolipoamide | cytosol | 1.2.4.1 | spf:SpyM51007 or spm:spyM18_1009 | -
rxn31361_c: pyruvate dehydrogenase E1 component alpha subunit | TPP + Pyruvate + H+ -> 2-Hydroxyethyl-ThPP + CO2 | cytosol | 1.2.4.1, 2.2.1.6, 4.1.1.1 | spf:SpyM51007 or spm:spyM18_1009 | -
rxn34240_c: (S)-Lactate:NAD+ oxidoreductase | L-Lactate + NAD <-> NADH + Pyruvate + H+ | cytosol | 1.1.1.27 | spy:SPy_1151 | -
rxn35242_c: ATP:pyruvate 2-O-phosphotransferase | ADP + Phosphoenolpyruvate + H+ <-> ATP + Pyruvate | cytosol | 2.7.1.40 | spy:SPy_1282 | -
rxn38359_c: ATP:alpha-D-glucose 6-phosphotransferase | ATP + ALPHA-D-GLUCOSE <-> 6-O-phosphonato-alpha-D-glucopyranose + ADP + H+ | cytosol | 2.7.1.1, 2.7.1.2 | ljo:LJ_0195 or myl:C3E77_01360 or pnr:AT302_01195 or spm:spyM18_1546 or fmo:C4N19_01680 | -
rxn38399_c: RXN-6182 | 6-O-phosphonato-alpha-D-glucopyranose <-> 6-O-phosphonato-beta-D-fructofuranose | cytosol | 5.3.1.9 | spf:SpyM50167 or eri:EEI45_01100 | -
rxn38004_c: 6-phosphofructokinase | ATP + 6-O-phosphonato-beta-D-fructofuranose <-> ADP + H+ + 1,6-di-O-phosphonato-beta-D-fructofuranose | cytosol | 2.7.1.11 | spm:spyM18_1231 | -
rxn38097_c: 1,6-Diphosphofructose aldolase | 1,6-di-O-phosphonato-beta-D-fructofuranose <-> Glycerone-phosphate + Glyceraldehyde3-phosphate | cytosol | 4.1.2.13 | spy:SPy_1889 | -
rxn33035_c: Triosephosphate Isomerase | Glyceraldehyde3-phosphate <-> Glycerone-phosphate | cytosol | 5.3.1.1 | spf:SpyM51354 | -
rxn00779_c: D-glyceraldehyde 3-phosphate:NADP+ oxidoreductase | H2O + NADP + Glyceraldehyde3-phosphate <-> NADPH + 2 H+ + 3-Phosphoglycerate | cytosol | 1.2.1.9 | spf:SpyM50741 | -
rxn35234_c: 2-Phospho-D-glycerate 2,3-phosphomutase | 3-Phosphoglycerate <-> 2-Phospho-D-glycerate | cytosol | 5.4.2.1, 5.4.2.11, 5.4.2.12 | spy:SPy_1429 | -
rxn37953_c: 14-3-2-protein | 2-Phospho-D-glycerate <-> H2O + Phosphoenolpyruvate | cytosol | 4.2.1.11 | spy:SPy_0731 | -
rxn38257_c: 3-PGK | ATP + 3-Phosphoglycerate <-> 1,3-Bisphospho-D-glycerate + ADP | cytosol | 2.7.2.3 | dsd:GD606_04755 or spf:SpyM50252 | -
rxn38113_c: 3-phosphoglyceraldehyde dehydrogenase | NAD + Phosphate + Glyceraldehyde3-phosphate <-> NADH + H+ + 1,3-Bisphospho-D-glycerate | cytosol | 1.2.1.12, 1.2.1.59 | spy:SPy_0274 | -
rxn06860_c: Protein-N(pai)-phosphohistidine:sugar N(pai)-phosphotransferase | Ursin + Protein N-pros-phosphohistidine <-> Arbutin-6P + Protein histidine | cytosol | 2.7.1.69 | slq:M495_02255 | -
rxn06678_c: Protein-N(pai)-phosphohistidine:sugar N(pai)-phosphotransferase | Salicin + Protein N-pros-phosphohistidine <-> Salicin-6P + Protein histidine | cytosol | 2.7.1.69 | slq:M495_02255 | -